One subsystem of v4.1.2 (Halion1/dFBA-Y.lipo), a genome-scale metabolic model of Yarrowia lipolytica: 20 reactions and 11 genes.

- H2O + NAD + 3-aminopropanal → beta-alanine + 2 H+ + NADH in the cytoplasm. aldehyde dehydrogenase (3-aminopropanal, NAD) (EC 1.2.1.3), encoded by YALI0C03025g or YALI0D07942g or YALI0E00264g or YALI0F04444g. PMID 12586697. Reaction included due to bidirectional BLAST with S. cerevisiae gene, added by getModelFromHomology
- acetaldehyde + H2O + NADP(+) → acetate + 2 H+ + NADPH in the cytoplasm. aldehyde dehydrogenase (acetaldehyde, NADP) (EC 1.2.1.4), encoded by YALI0C03025g or YALI0D07942g or YALI0E00264g or YALI0F04444g. PMID 15256563. Reaction included due to orthology with S. cerevisiae gene, added by getModelFromHomology
- acetaldehyde + H2O + NAD → acetate + 2 H+ + NADH in the mitochondrion. aldehyde dehydrogenase (acetylaldehyde, NAD) (EC 1.2.1.5), encoded by YALI0C03025g or YALI0D07942g or YALI0E00264g or YALI0F04444g. PMID 15256563. Reaction included due to orthology with S. cerevisiae gene, added by getModelFromHomology
- acetaldehyde + H2O + NADP(+) → acetate + 2 H+ + NADPH in the mitochondrion. aldehyde dehydrogenase (acetylaldehyde, NADP) (EC 1.2.1.5), encoded by YALI0C03025g or YALI0D07942g or YALI0E00264g or YALI0F04444g. PMID 15256563. Reaction included due to orthology with S. cerevisiae gene, added by getModelFromHomology
- H2O + indol-3-ylacetaldehyde + NAD → 2 H+ + indole-3-acetate + NADH in the mitochondrion. aldehyde dehydrogenase (indole-3-acetaldehyde, NAD) (EC 1.2.1.5), encoded by YALI0C03025g or YALI0D07942g or YALI0E00264g or YALI0F04444g. Reaction included due to orthology with S. cerevisiae gene, added by getModelFromHomology
- H2O + indol-3-ylacetaldehyde + NADP(+) → 2 H+ + indole-3-acetate + NADPH in the cytoplasm. aldehyde dehydrogenase (indole-3-acetaldehyde, NADP) (EC 1.2.1.4), encoded by YALI0C03025g or YALI0D07942g or YALI0E00264g or YALI0F04444g. Reaction included due to orthology with S. cerevisiae gene, added by getModelFromHomology
- H2O + indol-3-ylacetaldehyde + NADP(+) → 2 H+ + indole-3-acetate + NADPH in the mitochondrion. aldehyde dehydrogenase (indole-3-acetaldehyde, NADP) (EC 1.2.1.5), encoded by YALI0C03025g or YALI0D07942g or YALI0E00264g or YALI0F04444g. PMID 9675847. Reaction included due to orthology with S. cerevisiae gene, added by getModelFromHomology
- H2O + NAD + phenylacetaldehyde → 2 H+ + NADH + phenylacetic acid in the cytoplasm. aldehyde dehydrogenase (phenylacetaldehyde, NAD) (EC 1.2.1.3), encoded by YALI0C03025g or YALI0D07942g or YALI0E00264g or YALI0F04444g. PMID 8801420. Reaction included due to bidirectional BLAST with S. cerevisiae gene, added by getModelFromHomology
- 4-aminobutanal + H2O + NAD → gamma-aminobutyrate + 2 H+ + NADH in the mitochondrion. Aminobutyraldehyde dehydrogenase (EC 1.2.1.5), encoded by YALI0C03025g or YALI0D07942g or YALI0E00264g or YALI0F04444g.
- ATP + PRPP → diphosphate + 5-phosphoribosyl-ATP in the cytoplasm. ATP phosphoribosyltransferase (EC 2.4.2.17), encoded by YALI0C05170g. Reaction included due to bidirectional BLAST with S. cerevisiae gene, added by getModelFromHomology
- H2O + 5-phosphoribosyl-ATP → diphosphate + H+ + 1-(5-phosphoribosyl)-5'-AMP in the cytoplasm. phosphoribosyl-ATP pyrophosphatase (EC 1.1.1.23, 3.5.4.19, 3.6.1.31), encoded by YALI0A15950g. Reaction included due to bidirectional BLAST with S. cerevisiae gene, added by getModelFromHomology
- H2O + 1-(5-phosphoribosyl)-5'-AMP → 1-(5-phospho-D-ribosyl)-5-[(5-phospho-D-ribosylamino)methylideneamino]imidazole-4-carboxamide in the cytoplasm. phosphoribosyl-AMP cyclohydrolase (EC 1.1.1.23, 3.5.4.19, 3.6.1.31), encoded by YALI0A15950g. PMID 7049842. Reaction included due to bidirectional BLAST with S. cerevisiae gene, added by getModelFromHomology
- 1-(5-phospho-D-ribosyl)-5-[(5-phospho-D-ribosylamino)methylideneamino]imidazole-4-carboxamide → 5-[(5-phospho-1-deoxy-D-ribulos-1-ylamino)methylideneamino]-1-(5-phospho-D-ribosyl)imidazole-4-carboxamide in the cytoplasm. 1-(5-phosphoribosyl)-5-[(5-phosphoribosylamino)methylideneamino)imidazole-4-carboxamide isomerase (EC 5.3.1.16), encoded by YALI0F05192g. Reaction included due to orthology and bidirectional BLAST with S. cerevisiae gene, added by getModelFromHomology
- 5-[(5-phospho-1-deoxy-D-ribulos-1-ylamino)methylideneamino]-1-(5-phospho-D-ribosyl)imidazole-4-carboxamide + L-glutamine → AICAR + D-erythro-1-(imidazol-4-yl)glycerol 3-phosphate + H+ + L-glutamate in the cytoplasm. Imidazole-glycerol-3-phosphate synthase (EC 2.4.2.-, 4.1.3.-), encoded by YALI0C07128g. Reaction included due to orthology and bidirectional BLAST with S. cerevisiae gene, added by getModelFromHomology
- D-erythro-1-(imidazol-4-yl)glycerol 3-phosphate → 3-(imidazol-4-yl)-2-oxopropyl dihydrogen phosphate + H2O in the cytoplasm. imidazoleglycerol-phosphate dehydratase (EC 4.2.1.19), encoded by YALI0E33957g. Reaction included due to orthology and bidirectional BLAST with S. cerevisiae gene, added by getModelFromHomology
- 3-(imidazol-4-yl)-2-oxopropyl dihydrogen phosphate + L-glutamate → 2-oxoglutarate + L-histidinol phosphate in the cytoplasm. histidinol-phosphate transaminase (EC 2.6.1.9), encoded by YALI0E01254g. Reaction included due to orthology and bidirectional BLAST with S. cerevisiae gene, added by getModelFromHomology
- H2O + L-histidinol phosphate → phosphate + L-histidinol in the cytoplasm. histidinol-phosphatase (EC 3.1.3.15), encoded by YALI0E05049g. Identified by MENECO to produce biomass components
- H2O + 2 NAD + L-histidinol → 3 H+ + L-histidine + 2 NADH in the cytoplasm. histidinol dehydrogenase (EC 1.1.1.23, 3.5.4.19, 3.6.1.31), encoded by YALI0A15950g. Reaction included due to bidirectional BLAST with S. cerevisiae gene, added by getModelFromHomology
- acetaldehyde + H2O + NAD → acetate + H+ + NADH in the cytoplasm. acetaldehyde dehydrogenase (EC 1.2.1.3), encoded by YALI0C03025g or YALI0D07942g or YALI0E00264g or YALI0F04444g. Reaction included due to bidirectional BLAST with S. cerevisiae gene, added by getModelFromHomology
- raffinose → D-fructose + melibiose in the extracellular. raffinose invertase (EC 5.3.1.16), encoded by YALI0F05192g. PMID 4967422. Reaction included due to orthology and bidirectional BLAST with S. cerevisiae gene, added by getModelFromHomology

Subsystem: Histidine metabolism